iYL1228 strain model iKP_SP1188: Fatty Acid  Biosynthesis
Organism: Klebsiella pneumoniae strain iKP_SP1188
15 reactions and 3 genes.

1. 1,2 diacylglycerol transport via flipping (periplasm to cytoplasm, n-C12:0) (12DGR120tipp)
   1,2-Diacyl-sn-glycerol (didodecanoyl, n-C12:0) [periplasm] -> 1,2-Diacyl-sn-glycerol (didodecanoyl, n-C12:0) [cytosol]

2. 1,2 diacylglycerol transport via flipping (periplasm to cytoplasm, n-C14:0) (12DGR140tipp)
   1,2-Diacyl-sn-glycerol (ditetradecanoyl, n-C14:0) [periplasm] -> 1,2-Diacyl-sn-glycerol (ditetradecanoyl, n-C14:0) [cytosol]

3. 1,2 diacylglycerol transport via flipping (periplasm to cytoplasm, n-C14:1) (12DGR141tipp)
   1,2-Diacyl-sn-glycerol (ditetradec-7-enoyl, n-C14:1) [periplasm] -> 1,2-Diacyl-sn-glycerol (ditetradec-7-enoyl, n-C14:1) [cytosol]

4. 1,2 diacylglycerol transport via flipping (periplasm to cytoplasm, n-C16:0) (12DGR160tipp)
   1,2-Diacyl-sn-glycerol (dihexadecanoyl, n-C16:0) [periplasm] -> 1,2-Diacyl-sn-glycerol (dihexadecanoyl, n-C16:0) [cytosol]

5. 1,2 diacylglycerol transport via flipping (periplasm to cytoplasm, n-C16:1) (12DGR161tipp)
   1,2-Diacyl-sn-glycerol (dihexadec-9-enoyl, n-C16:1) [periplasm] -> 1,2-Diacyl-sn-glycerol (dihexadec-9-enoyl, n-C16:1) [cytosol]

6. 1,2 diacylglycerol transport via flipping (periplasm to cytoplasm, n-C18:0) (12DGR180tipp)
   1,2-Diacyl-sn-glycerol (dioctadecanoyl, n-C18:0) [periplasm] -> 1,2-Diacyl-sn-glycerol (dioctadecanoyl, n-C18:0) [cytosol]

7. 1,2 diacylglycerol transport via flipping (periplasm to cytoplasm, n-C18:1) (12DGR181tipp)
   1,2-Diacyl-sn-glycerol (dioctadec-11-enoyl, n-C18:1) [periplasm] -> 1,2-Diacyl-sn-glycerol (dioctadec-11-enoyl, n-C18:1) [cytosol]

8. Acetyl-CoA C-acetyltransferase (ACACT1r), EC 2.3.1.9
   2 Acetyl-CoA <-> Acetoacetyl-CoA + CoA  (cytosol)
   Genes: KPSP_01465 or KPSP_04554 or KPSP_00947

9. Cardiolipin hydrolase (periplasm, n-C12:0) (CLPNH120pp)
   Cardiolipin (tetradodecanoyl, n-C12:0) + H2O -> H+ + 1,2-didodecanoyl-sn-glycerol 3-phosphate + Phosphatidylglycerol (didodecanoyl, n-C12:0)  (periplasm)

10. Cardiolipin hydrolase (periplasm, n-C14:0) (CLPNH140pp)
   Cardiolipin (tetratetradecanoyl, n-C14:0) + H2O -> H+ + 1,2-ditetradecanoyl-sn-glycerol 3-phosphate + Phosphatidylglycerol (ditetradecanoyl, n-C14:0)  (periplasm)

11. Cardiolipin hydrolase (periplasm, n-C14:1) (CLPNH141pp)
   Cardiolipin (tetratetradec-7-enoyl, n-C14:1) + H2O -> H+ + 1,2-ditetradec-7-enoyl-sn-glycerol 3-phosphate + Phosphatidylglycerol (ditetradec-7-enoyl, n-C14:1)  (periplasm)

12. Cardiolipin hydrolase (periplasm, n-C16:0) (CLPNH160pp)
   Cardiolipin (tetrahexadecanoyl, n-C16:0) + H2O -> H+ + 1,2-dihexadecanoyl-sn-glycerol 3-phosphate + Phosphatidylglycerol (dihexadecanoyl, n-C16:0)  (periplasm)

13. Cardiolipin hydrolase (periplasm, n-C16:1) (CLPNH161pp)
   Cardiolipin (tetrahexadec-9-enoyl, n-C16:1) + H2O -> H+ + 1,2-dihexadec-9-enoyl-sn-glycerol 3-phosphate + Phosphatidylglycerol (dihexadec-9-enoyl, n-C16:1)  (periplasm)

14. Cardiolipin hydrolase (periplasm, n-C18:0) (CLPNH180pp)
   Cardiolipin (tetraoctadecanoyl, n-C18:0) + H2O -> H+ + 1,2-dioctadecanoyl-sn-glycerol 3-phosphate + Phosphatidylglycerol (dioctadecanoyl, n-C18:0)  (periplasm)

15. Cardiolipin hydrolase (periplasm, n-C18:1) (CLPNH181pp)
   Cardiolipin (tetraoctadec-11-enoyl, n-C18:1) + H2O -> H+ + 1,2-dioctadec-11-enoyl-sn-glycerol 3-phosphate + Phosphatidylglycerol (dioctadec-11-enoyl, n-C18:1)  (periplasm)

Genes: KPSP_01465, KPSP_04554, KPSP_00947